One subsystem of filtered-Reactions.tbl (DriesClose/Validation-PaRMMoSaHN), a genome-scale metabolic model of an organism or community that the file does not name: 26 reactions and 6 genes.

1. Glycerol:NAD+ oxidoreductase, EC 1.1.1.1
   NAD + Glycerol <-> H+ + NADH + D-Glyceraldehyde  (cytosol)
   Genes: MAHDIM_01965 or MAHDIM_02315 or MAHDIM_07010 or MAHDIM_10890 or MAHDIM_12250

2. Glycerol:NADP+ oxidoreductase, EC 1.1.1.21, 1.1.1.139
   NADP + Glycerol <-> H+ + NADPH + D-Glyceraldehyde  (cytosol)
   Genes: MAHDIM_01965 or MAHDIM_02315 or MAHDIM_07010 or MAHDIM_10890 or MAHDIM_12250

3. Xylitol:NADP+ oxidoreductase, EC 1.1.1.21, 1.1.1.139
   NADP + Xylitol <-> H+ + NADPH + Xylose  (cytosol)
   Genes: MAHDIM_01965 or MAHDIM_02315 or MAHDIM_07010 or MAHDIM_10890

4. L-Arabitol:NAD+ 1-oxidoreductase, EC 1.1.1.21, 1.1.1.139
   NAD + L-Lyxitol <-> H+ + NADH + L-Arabinose  (cytosol)
   Genes: MAHDIM_01965 or MAHDIM_02315 or MAHDIM_07010 or MAHDIM_10890

5. L-Arabitol:NADP+ 1-oxidoreductase, EC 1.1.1.21, 1.1.1.139
   NADP + L-Lyxitol <-> H+ + NADPH + L-Arabinose  (cytosol)
   Genes: MAHDIM_01965 or MAHDIM_02315 or MAHDIM_07010 or MAHDIM_10890

6. D-Glucitol:NADP+ 1-oxidoreductase, EC 1.1.1.21, 1.1.1.139
   NADP + Sorbitol <-> H+ + D-Glucose + NADPH  (cytosol)
   Genes: MAHDIM_01965 or MAHDIM_02315 or MAHDIM_07010 or MAHDIM_10890

7. Propane-1,2-diol:NAD+ 1-oxidoreductase, EC 1.1.1.21, 1.1.1.139
   NADP + 1,2-Propanediol <-> H+ + NADPH + Lactaldehyde  (cytosol)
   Genes: MAHDIM_01965 or MAHDIM_02315 or MAHDIM_07010 or MAHDIM_10250 or MAHDIM_10890

8. Lactaldehyde:NAD+ 1-oxidoreductase, EC 1.1.1.21, 1.1.1.139
   NAD + Lactaldehyde <-> H+ + NADH + 2-Oxopropanal  (cytosol)
   Genes: MAHDIM_01965 or MAHDIM_02315 or MAHDIM_07010 or MAHDIM_10890

9. (R)-Lactaldehyde:NAD+ oxidoreductase, EC 1.1.1.21, 1.1.1.139
   NAD + D-Lactaldehyde <-> H+ + NADH + 2-Oxopropanal  (cytosol)
   Genes: MAHDIM_01965 or MAHDIM_02315 or MAHDIM_07010 or MAHDIM_10890

10. Lactaldehyde:NAD+ 1-oxidoreductase, EC 1.1.1.21, 1.1.1.139
   NAD + L-Lactaldehyde <-> H+ + NADH + 2-Oxopropanal  (cytosol)
   Genes: MAHDIM_01965 or MAHDIM_02315 or MAHDIM_07010 or MAHDIM_10890

11. Alditol:NAD+ 1-oxidoreductase, EC 1.1.1.21, 1.1.1.139
   NAD + Alditol <-> H+ + NADH + Aldose  (cytosol)
   Genes: MAHDIM_01965 or MAHDIM_02315 or MAHDIM_07010 or MAHDIM_10890

12. Alditol:NADP+ 1-oxidoreductase, EC 1.1.1.21, 1.1.1.139
   NADP + Alditol <-> H+ + NADPH + Aldose  (cytosol)
   Genes: MAHDIM_01965 or MAHDIM_02315 or MAHDIM_07010 or MAHDIM_10890

13. galactitol:NAD+ 1-oxidoreductase, EC 1.1.1.21, 1.1.1.139
   H+ + NADH + Galactose <-> NAD + Dulcose  (cytosol)
   Genes: MAHDIM_01965 or MAHDIM_02315 or MAHDIM_07010 or MAHDIM_10890

14. galactitol:NADP+ 1-oxidoreductase, EC 1.1.1.21, 1.1.1.139
   H+ + NADPH + Galactose <-> NADP + Dulcose  (cytosol)
   Genes: MAHDIM_01965 or MAHDIM_02315 or MAHDIM_07010 or MAHDIM_10890

15. galactitol:NAD+ 1-oxidoreductase, EC 1.1.1.21, 1.1.1.139
   H+ + NADH + beta D-Galactose <-> NAD + Dulcose  (cytosol)
   Genes: MAHDIM_01965 or MAHDIM_02315 or MAHDIM_07010 or MAHDIM_10890

16. galactitol:NAD+ 1-oxidoreductase, EC 1.1.1.21, 1.1.1.139
   H+ + NADH + alpha-D-Galactose <-> NAD + Dulcose  (cytosol)
   Genes: MAHDIM_01965 or MAHDIM_02315 or MAHDIM_07010 or MAHDIM_10890

17. galactitol:NADP+ 1-oxidoreductase, EC 1.1.1.21, 1.1.1.139
   H+ + NADPH + beta D-Galactose <-> NADP + Dulcose  (cytosol)
   Genes: MAHDIM_01965 or MAHDIM_02315 or MAHDIM_07010 or MAHDIM_10890

18. galactitol:NADP+ 1-oxidoreductase, EC 1.1.1.21, 1.1.1.139
   H+ + NADPH + alpha-D-Galactose <-> NADP + Dulcose  (cytosol)
   Genes: MAHDIM_01965 or MAHDIM_02315 or MAHDIM_07010 or MAHDIM_10890

19. xylitol:NADP+ oxidoreductase, EC 1.1.1.21, 1.1.1.139
   NADP + Xylitol <-> H+ + NADPH + alpha-D-Xylose  (cytosol)
   Genes: MAHDIM_01965 or MAHDIM_02315 or MAHDIM_07010 or MAHDIM_10890

20. xylitol:NADP+ oxidoreductase, EC 1.1.1.21, 1.1.1.139
   NADP + Xylitol <-> H+ + NADPH + beta-D-Xylose  (cytosol)
   Genes: MAHDIM_01965 or MAHDIM_02315 or MAHDIM_07010 or MAHDIM_10890

21. L-Arabitol:NAD+ 1-oxidoreductase, EC 1.1.1.21, 1.1.1.139
   NAD + L-Lyxitol <-> H+ + NADH + beta-L-Arabinose  (cytosol)
   Genes: MAHDIM_01965 or MAHDIM_02315 or MAHDIM_07010 or MAHDIM_10890

22. L-Arabitol:NADP+ 1-oxidoreductase, EC 1.1.1.21, 1.1.1.139
   NADP + L-Lyxitol <-> H+ + NADPH + beta-L-Arabinose  (cytosol)
   Genes: MAHDIM_01965 or MAHDIM_02315 or MAHDIM_07010 or MAHDIM_10890

23. L-Arabitol:NAD+ 1-oxidoreductase, EC 1.1.1.21, 1.1.1.139
   NAD + L-Lyxitol <-> H+ + NADH + alpha-L-Arabinose  (cytosol)
   Genes: MAHDIM_01965 or MAHDIM_02315 or MAHDIM_07010 or MAHDIM_10890

24. L-Arabitol:NADP+ 1-oxidoreductase, EC 1.1.1.21, 1.1.1.139
   NADP + L-Lyxitol <-> H+ + NADPH + alpha-L-Arabinose  (cytosol)
   Genes: MAHDIM_01965 or MAHDIM_02315 or MAHDIM_07010 or MAHDIM_10890

25. Propane-1,2-diol:NAD+ 1-oxidoreductase, EC 1.1.1.21, 1.1.1.139
   NADP + (2S)-propane-1,2-diol <-> H+ + NADPH + L-Lactaldehyde  (cytosol)
   Genes: MAHDIM_01965 or MAHDIM_02315 or MAHDIM_07010 or MAHDIM_10250 or MAHDIM_10890

26. Propane-1,2-diol:NAD+ 1-oxidoreductase, EC 1.1.1.21, 1.1.1.139
   NADP + (R)-1,2-Propanediol <-> H+ + NADPH + D-Lactaldehyde  (cytosol)
   Genes: MAHDIM_01965 or MAHDIM_02315 or MAHDIM_07010 or MAHDIM_10890

Genes: MAHDIM_01965, MAHDIM_02315, MAHDIM_07010, MAHDIM_10890, MAHDIM_12250, MAHDIM_10250

Subsystem: methylglyoxal degradation III